# Phospholipid Biosynthesis (SMP0463619)

Organism: Prevotella denticola F0289
Category: Metabolite Pathway / Metabolic
Propagated by homology from SMP0001017

## Summary
Phospholipids are membrane components in E. coli. The major phospholipids of E. coli are phosphatidylethanolamine, phosphatidylglycerol, and cardiolipin. All phospholipids contain sn-glycerol-3-phosphate esterified with fatty acids at the sn-1 and sn-2 positions. The reaction starts from a glycerone phosphate (dihydroxyacetone phosphate) produced in glycolysis. The glycerone phosphate is transformed into an sn-glycerol 3-phosphate (glycerol 3 phosphate) by NADPH-driven glycerol-3-phosphate dehydrogenase. sn-Glycerol 3-phosphate is transformed to a 1-acyl-sn-glycerol 3-phosphate (lysophosphatidic acid). This can be achieved by an sn-glycerol-3-phosphate acyltransferase that interacts either with a long-chain acyl-CoA or with an acyl-[acp]. The 1-acyl-sn-glycerol 3-phosphate is transformed into a 1,2-diacyl-sn-glycerol 3-phosphate (phosphatidic acid) through a 1-acylglycerol-3-phosphate O-acyltransferase. This compound is then converted into a CPD-diacylglycerol through a CTP phosphatidate cytididyltransferase. CPD-diacylglycerol can be transformed either into an L-1-phosphatidylserine or an L-1-phosphatidylglycerol-phosphate through a phosphatidylserine synthase or a phosphatidylglycerophosphate synthase, respectively. The L-1-phosphatidylserine transforms into L-1-phosphatidylethanolamine through a phosphatidylserine decarboxylase. On the other hand, L-1-phosphatidylglycerol-phosphate gets transformed into an L-1-phosphatidyl-glycerol through a phosphatidylglycerophosphatase. These 2 products combine to produce a cardiolipin and an ethanolamine. The L-1 phosphatidyl-glycerol can also interact with cardiolipin synthase resulting in a glycerol and a cardiolipin.